Burkholderia_sp._BT03_proteins_newids (pranjan77/syncom_tests), a genome-scale metabolic model of Burkholderia sp. BT03: subsystems with one or two reactions
The model file names no subsystems; reactions are grouped by the subsystem or pathway that their identifiers have in BiGG, VMH, KEGG or MetaCyc, so a group may be only a fragment of its pathway.

1. 1,3-propanediol dehydrogenase
   H+ + L-Lactaldehyde + Nicotinamide adenine dinucleotide phosphate - reduced ⇌ 1,3-Propanediol + Nicotinamide adenine dinucleotide phosphate  (cytosol)
Subsystem: Alternate Carbon

1. 3-Aminopropanoate 2-oxoglutarate aminotransferase
   2-Oxoglutarate + Beta-Alanine ⇌ L-Glutamate + Malonate semialdehyde  (cytosol)
   Genes: Burkholderia_sp__BT03_B5Z53_RS44380
2. A4GA
   4-Aminobutanoate + Glyoxylate → Glycine + Succinic semialdehyde  (cytosol)
Subsystem: Alanine, aspartate and glutamate metabolism

1. 3  nucleotidase  guanosine 3  phosphate, EC 3.1.3.6
   Guanosine 3 phosphate + H2O ⇌ Guanosine + Phosphate  (cytosol)
2. NAD kinase  dTTP, EC 2.7.1.23
   DTTP + Nicotinamide adenine dinucleotide → DTDP + H+ + Nicotinamide adenine dinucleotide phosphate  (cytosol)
Subsystem: Nucleotides and nucleic acids

1. 4-Aminobutyraldehyde:NAD+ oxidoreductase, EC 1.2.1.3
   4-Aminobutanal + H2O + Nicotinamide adenine dinucleotide phosphate ⇌ 4-Aminobutanoate + 2 H+ + Nicotinamide adenine dinucleotide phosphate - reduced  (cytosol)
   Genes: Burkholderia_sp__BT03_B5Z53_RS15255 or Burkholderia_sp__BT03_B5Z53_RS32720 or Burkholderia_sp__BT03_B5Z53_RS39125 or Burkholderia_sp__BT03_B5Z53_RS41305
Subsystem: Urea cycle and metabolism of amino groups

1. Aldehyde dehydrogenase  4 hydroxyphenylacetaldehyde  NAD, EC 1.2.1.53
   4-Hydroxyphenylacetaldehyde + H2O + Nicotinamide adenine dinucleotide ⇌ 4-Hydroxyphenylacetate + 2 H+ + Nicotinamide adenine dinucleotide - reduced  (cytosol)
   Genes: Burkholderia_sp__BT03_B5Z53_RS10360
2. Phenylacetic acid transport via outer membrane porin
   Phenylacetic acid [extracellular space] ⇌ Phenylacetic acid [periplasm]
   Genes: Burkholderia_sp__BT03_B5Z53_RS05045
Subsystem: Aromatic Acid Breakdown

1. 4 hydroxy benzyl alcohol dehydrogenase
   4-Hydroxy-benzyl alcohol + Nicotinamide adenine dinucleotide ⇌ 4-Hydroxybenzaldehyde + H+ + Nicotinamide adenine dinucleotide - reduced  (cytosol)
Subsystem: Cofactor and Prosthetic Group Biosynthesis, Thiamine Metabolism

1. 4HGLSD, EC 1.2.1.88
   L 4 Hydroxyglutamate semialdehyde + H2O + Nicotinamide adenine dinucleotide ⇌ L erythro 4 Hydroxyglutamate + 2 H+ + Nicotinamide adenine dinucleotide - reduced  (cytosol)
2. OXACOAL, EC 6.2.1.8
   ATP + Coenzyme A + Oxalate ⇌ AMP + Oxalyl-CoA + Diphosphate  (cytosol)
Subsystem: Glyoxylate Metabolism

1. 5-hydroxybenzimidazole synthase
   5-amino-1-(5-phospho-D-ribosyl)imidazole → 5-hydroxybenzimidazole + Formate + Ammonium + Phosphate  (cytosol)
2. 5-hydroxybenzimidazole methyltransferase
   5-hydroxybenzimidazole + 2 S-Adenosyl-L-methionine + Nicotinamide adenine dinucleotide phosphate - reduced → 2 S-Adenosyl-L-homocysteine + 5,6-Dimethylbenzimidazole + H2O + H+ + Nicotinamide adenine dinucleotide phosphate  (cytosol)
Subsystem: Vitamins and Cofactor Biosynthesis

1. Acetoacetyl CoA reductase, EC 1.1.1.36
   Acetoacetyl-CoA + H+ + Nicotinamide adenine dinucleotide phosphate - reduced ⇌ (R)-3-Hydroxybutyryl-CoA + Nicotinamide adenine dinucleotide phosphate  (cytosol)
   Genes: Burkholderia_sp__BT03_B5Z53_RS13135
Subsystem: PHB byosynthesis

1. Alpha-N-arabinofuranosidase
   Alpha-L-Arabinan (3 subunits) + 2 H2O → 3 L-Arabinose  (extracellular space)
Subsystem: Pentose and glucuronate interconversions

1. ACEt
   Acetone [cytosol] → Acetone [extracellular space]
Subsystem: Diffusion

1. N-Acetylneuraminate pyruvate-lyase, EC 2.5.1.56
   N-Acetyl-D-mannosamine + H2O + Phosphoenolpyruvate ⇌ N-Acetylneuraminate + Phosphate  (cytosol)
Subsystem: Murein Biosynthesis

1. Adenylate kinase (d form)
   DAMP + DATP ⇌ 2 DADP  (cytosol)
Subsystem: Nucleotides

1. Adenosine kinase
   Adenosine + GTP → AMP + GDP + H+  (cytosol)
   Genes: Burkholderia_sp__BT03_B5Z53_RS30085
Subsystem: Purine synthesis

1. 2 aminoethylphosphonate pyruvate transaminase, EC 2.6.1.37
   2-Aminoethylphosphonate + Pyruvate → Phosphonoacetaldehyde + L-Alanine + H+  (cytosol)
   Genes: Burkholderia_sp__BT03_B5Z53_RS12755
Subsystem: aminophosphonate metabolism

1. Alcohol dehydrogenase  glycerol  NADP, EC 1.1.1.2, 1.1.1.21, 1.1.1.372, 1.1.1.72
   D-Glyceraldehyde + H+ + Nicotinamide adenine dinucleotide phosphate - reduced ⇌ Glycerol + Nicotinamide adenine dinucleotide phosphate  (cytosol)
   Genes: Burkholderia_sp__BT03_B5Z53_RS06330 or Burkholderia_sp__BT03_B5Z53_RS23150 or Burkholderia_sp__BT03_B5Z53_RS40780 or Burkholderia_sp__BT03_B5Z53_RS44355
2. Dihydroxyacetone kinase, EC 2.7.1.29
   ATP + Dihydroxyacetone → ADP + Dihydroxyacetone phosphate + H+  (cytosol)
   Genes: Burkholderia_sp__BT03_B5Z53_RS04210 or Burkholderia_sp__BT03_B5Z53_RS41510
Subsystem: Glycerolipid metabolism

1. Alcohol dehydrogenase Propanal, EC 1.1.1.1, 1.1.1.2, 1.1.1.202, 1.1.1.21, 1.1.1.51
   H+ + Nicotinamide adenine dinucleotide - reduced + Propanal ⇌ Nicotinamide adenine dinucleotide + 1-Propanol  (cytosol)
   Genes: Burkholderia_sp__BT03_B5Z53_RS37740 or Burkholderia_sp__BT03_B5Z53_RS49610
2. Methylmalonate-semialdehyde dehydrogenase (propanol), EC 1.2.1.87
   Coenzyme A + Nicotinamide adenine dinucleotide + Propanal → H+ + Nicotinamide adenine dinucleotide - reduced + Propanoyl-CoA  (cytosol)
Subsystem: 1 2 Propanediol Catabolism

1. B alanine pyruvate aminotransferase, EC 2.6.1.18
   Beta-Alanine + Pyruvate ⇌ L-Alanine + Malonate semialdehyde  (cytosol)
   Genes: Burkholderia_sp__BT03_B5Z53_RS17285
Subsystem: beta-Alanine metabolism

1. Arginine/ornithine antiporter
   L-Arginine [extracellular space] + Ornithine [cytosol] ⇌ L-Arginine [cytosol] + Ornithine [extracellular space]
Subsystem: ARG transport

1. DABA aminotransferase
   L-2,4-Diaminobutanoate + 2-Oxoglutarate + H+ ⇌ L-Aspartate 4-semialdehyde + L-Glutamate  (cytosol)
   Genes: Burkholderia_sp__BT03_B5Z53_RS04240 or Burkholderia_sp__BT03_B5Z53_RS44380
2. L aspartate semialdehyde dehydrogenase  NADP
   L-Aspartate 4-semialdehyde + H2O + Nicotinamide adenine dinucleotide phosphate → L-Aspartate + 2 H+ + Nicotinamide adenine dinucleotide phosphate - reduced  (cytosol)
   Genes: Burkholderia_sp__BT03_B5Z53_RS04245
Subsystem: Alternate Carbon and Nitrogen source, Ectoine Metabolism

1. Cellobiose phosphorylase, EC 2.4.1.20
   Cellobiose + Phosphate ⇌ D-Glucose 1-phosphate + D-Glucose  (cytosol)
   Genes: Burkholderia_sp__BT03_B5Z53_RS44645
Subsystem: Cellulose Metabolism

1. Carboxymycobactin Fe loading reaction  spontaneous
   Carboxymycobactin T (R=8 carbon, final carbon is carboxyl group) + Iron (Fe3+) → Iron(III) chelated carboxymycobactin T (R=8 carbon, final carbon is carboxyl group)  (extracellular space)
   Genes: none (spontaneous)
2. Mycobactin Fe loading reaction  spontaneous
   Iron (Fe3+) + Mycobactin T → Iron III chelated mycobactin T  (extracellular space)
   Genes: none (spontaneous)
Subsystem: Iron uptake and metabolism

1. CO2FO
   Carbon monoxide + Oxidized ferredoxin + H2O → CO2 + Reduced ferredoxin + 2 H+  (cytosol)
   Genes: Burkholderia_sp__BT03_B5Z53_RS08695
2. Succinyl-coA reductase (NADPH), EC 1.2.1.76
   H+ + Nicotinamide adenine dinucleotide phosphate - reduced + Succinyl-CoA ⇌ Coenzyme A + Nicotinamide adenine dinucleotide phosphate + Succinic semialdehyde  (cytosol)
   Genes: Burkholderia_sp__BT03_B5Z53_RS18910
Subsystem: Oxidoreduction of electron transfer metabolites

1. MNXR26399
   Carbon monoxide + 2 Oxidized ferredoxin + H2O ⇌ CO2 + 2 Reduced ferredoxin + 2 H+  (cytosol)
   Genes: Burkholderia_sp__BT03_B5Z53_RS23165 and Burkholderia_sp__BT03_B5Z53_RS33145 and Burkholderia_sp__BT03_B5Z53_RS33150
Subsystem: Carbon metabolism

1. Cysteine desulfurase
   L-Cysteine ⇌ L-Alanine + Sulfur  (cytosol)
   Genes: Burkholderia_sp__BT03_B5Z53_RS20830
2. Serine O-acetyltransferase, EC 2.3.1.30
   Acetyl-CoA + L-Serine ⇌ O-Acetyl-L-serine + Coenzyme A  (cytosol)
Subsystem: Cysteine Metabolism

1. Menauinol oxidase  72 protons
   4 H+ [cytosol] + Menaquinol 7 [cytosol] + 0.5 O2 [cytosol] → H2O [cytosol] + 4 H+ [extracellular space] + Menaquinone 7 [cytosol]
   Genes: Burkholderia_sp__BT03_B5Z53_RS01685
Subsystem: Membrane bioenergetics

1. DGAK
   Alpha D-glucose → D-Fructose  (cytosol)
   Genes: Burkholderia_sp__BT03_B5Z53_RS05315
Subsystem: Fructose and mannose metabolism

1. Dihydrofolate:NAD+ oxidoreductase, EC 1.5.1.3
   Folate + H+ + Nicotinamide adenine dinucleotide - reduced → 7,8-Dihydrofolate + Nicotinamide adenine dinucleotide  (cytosol)
Subsystem: Folate biosynthesis

1. Dihydrofolate reductase (NAD+), EC 1.5.1.3
   7,8-Dihydrofolate + H+ + Nicotinamide adenine dinucleotide - reduced → Nicotinamide adenine dinucleotide + 5,6,7,8-Tetrahydrofolate  (cytosol)
2. FGFT_1
   N1-(5-Phospho-D-ribosyl)glycinamide + H2O + 5,10-Methenyltetrahydrofolate → N2-Formyl-N1-(5-phospho-D-ribosyl)glycinamide + 2 H+ + 5,6,7,8-Tetrahydrofolate  (cytosol)
Subsystem: One carbon pool by folate

1. Dihydoorotic acid dehydrogenase, EC 1.3.1.14
   Nicotinamide adenine dinucleotide - reduced + Orotate + H+ → (S)-Dihydroorotate + Nicotinamide adenine dinucleotide  (cytosol)
Subsystem: Pyrimidine Biosynthesis

1. DHR_1
   N-Carbamoyl-L-aspartate + H+ ⇌ (S)-Dihydroorotate + H2O  (cytosol)
   Genes: Burkholderia_sp__BT03_B5Z53_RS21730
Subsystem: Pyrimidine metabolism (De novo)

1. Methionine racemase
   L-Methionine ⇌ D-Methionine  (cytosol)
Subsystem: Alternate Carbon and Nitrogen source, D Amino acids Metabolism

1. D Lysine2 oxoglutarate aminotransferase
   2-Oxoglutarate + D-Lysine ⇌ 6-Amino-2-oxohexanoate + D-Glutamate  (cytosol)
   Genes: Burkholderia_sp__BT03_B5Z53_RS07680
2. D Lysinepyruvate aminotransferase
   D-Lysine + Pyruvate ⇌ 6-Amino-2-oxohexanoate + D-Alanine  (cytosol)
   Genes: Burkholderia_sp__BT03_B5Z53_RS07680
Subsystem: Lysine metabolism

1. Dihydrouracil dehydrogenase (NADP), EC 1.3.1.2
   5,6-dihydrouracil + Nicotinamide adenine dinucleotide phosphate ⇌ H+ + Nicotinamide adenine dinucleotide phosphate - reduced + Uracil  (cytosol)
   Genes: Burkholderia_sp__BT03_B5Z53_RS38125 and Burkholderia_sp__BT03_B5Z53_RS38130
Subsystem: Pyrimidine catabolism

1. Enolase-phosphatase E1, EC 3.1.3.77
   2,3-diketo-5-methylthio-1-phosphopentane + H2O → 1,2-Dihydroxy-5-(methylthio)pent-1-en-3-one + Phosphate  (cytosol)
Subsystem: Methionine Salvage

1. Fatty acid  CoA ligase  octadecanoate, EC 6.2.1.3
   ATP + Coenzyme A + Octadecanoate (n-C18:0) → AMP + Diphosphate + Stearoyl-CoA (n-C18:0CoA)  (cytosol)
Subsystem: Fatty acid activation

1. Ferredoxin---NADP+ reductase, EC 1.18.1.2
   2 Reduced ferredoxin + H+ + Nicotinamide adenine dinucleotide phosphate ⇌ 2 Oxidized ferredoxin + Nicotinamide adenine dinucleotide phosphate - reduced  (cytosol)
   Genes: Burkholderia_sp__BT03_B5Z53_RS38110 or (Burkholderia_sp__BT03_B5Z53_RS20200 and Burkholderia_sp__BT03_B5Z53_RS38110)
Subsystem: Photosynthesis

1. Galactose-6-phosphate isomerase
   D-Galactose 6-phosphate ⇌ D-Tagatose 6-phosphate  (cytosol)
2. Galactose 1 phosphate uridylyltransferase, EC 2.7.7.10, 2.7.7.64
   Alpha-D-Galactose 1-phosphate + H+ + UTP ⇌ Diphosphate + UDPgalactose  (cytosol)
Subsystem: Galactose metabolism

1. Galacturonate dehydrogenase
   D-Galacturonate + H2O + Nicotinamide adenine dinucleotide ⇌ D-Galactarate + 2 H+ + Nicotinamide adenine dinucleotide - reduced  (cytosol)
   Genes: Burkholderia_sp__BT03_B5Z53_RS49220
2. Glucoronate dehydrogenase
   D-Glucuronate + H2O + Nicotinamide adenine dinucleotide ⇌ D-Glucarate + 2 H+ + Nicotinamide adenine dinucleotide - reduced  (cytosol)
   Genes: Burkholderia_sp__BT03_B5Z53_RS49220
Subsystem: Alternate Carbon, Ascorbate and Aldarate Metabolism

1. GDOCBIK
   Adenosyl cobinamide + GTP ⇌ Adenosyl cobinamide phosphate + GDP + H+  (cytosol)
   Genes: Burkholderia_sp__BT03_B5Z53_RS27120
Subsystem: Vitamin B12 and protoheme metabolism

1. Gamma glutamyl gamma aminobutyric acid dehydrogenase
   Gamma-glutamyl-gamma-butyraldehyde + H2O + Nicotinamide adenine dinucleotide ⇌ Gamma-glutamyl-gamma aminobutyric acid + 2 H+ + Nicotinamide adenine dinucleotide - reduced  (cytosol)
   Genes: Burkholderia_sp__BT03_B5Z53_RS19880
Subsystem: Alternate Carbon and Nitrogen source, Amines and Polyamines Metabolism

1. Gylcine dehydrogenase (deamidating)
   Glyoxylate + H+ + Nicotinamide adenine dinucleotide - reduced + Ammonium → Glycine + H2O + Nicotinamide adenine dinucleotide  (cytosol)
   Genes: Burkholderia_sp__BT03_B5Z53_RS45545
Subsystem: Photorespiration/Glyoxylate Degredation

1. Glyoxalase I; Ni-dependent, EC 4.4.1.5
   (R)-S-Lactoylglutathione ⇌ Reduced glutathione + Methylglyoxal  (cytosol)
   Genes: Burkholderia_sp__BT03_B5Z53_RS17325
Subsystem: Calvin cycle/Pentose phosphate pathway

1. Glutathione peroxidase, EC 1.11.1.9
   2 Reduced glutathione + Hydrogen peroxide → Oxidized glutathione + 2 H2O  (extracellular space)
   Genes: Burkholderia_sp__BT03_B5Z53_RS21410
Subsystem: Glutathione metabolism

1. Bidirectional [NiFe] Hydrogenase, EC 1.12.1.3, 1.12.1.5
   H+ + Nicotinamide adenine dinucleotide phosphate - reduced ⇌ Hydrogen + Nicotinamide adenine dinucleotide phosphate  (cytosol)
Subsystem: Hydrogen production

1. 3-hydroxyadipyl-CoA dehydrogenase
   (3S)-3-Hydroxyadipyl-CoA → Hydrogen + 3-Oxoadipyl-CoA  (cytosol)
   Genes: Burkholderia_sp__BT03_B5Z53_RS26085
Subsystem: Phenylacetyl-CoA pathway

1. (3R)-3-Hydroxybutanoyl-CoA hydro-lyase, EC 4.2.1.55
   (R)-3-Hydroxybutyryl-CoA ⇌ Crotonoyl-CoA + H2O  (cytosol)
   Genes: Burkholderia_sp__BT03_B5Z53_RS00925 or Burkholderia_sp__BT03_B5Z53_RS10050 or Burkholderia_sp__BT03_B5Z53_RS15265 or Burkholderia_sp__BT03_B5Z53_RS26280 or Burkholderia_sp__BT03_B5Z53_RS26285 or Burkholderia_sp__BT03_B5Z53_RS49000
2. Serine-glyoxilate aminotransferase, EC 2.6.1.45
   Glyoxylate + L-Serine ⇌ Glycine + Hydroxypyruvate  (cytosol)
   Genes: Burkholderia_sp__BT03_B5Z53_RS15175
Subsystem: Glyoxylate and dicarboxylate metabolism

1. Hydroxymethylglutaryl CoA synthase, EC 2.3.3.10
   Acetoacetyl-CoA + Acetyl-CoA + H2O → Coenzyme A + H+ + Hydroxymethylglutaryl CoA  (cytosol)
Subsystem: Cholesterol metabolism

1. Hydroxymethylglutaryl-CoA lyase, EC 4.1.3.4
   Hydroxymethylglutaryl CoA → Acetoacetate + Acetyl-CoA  (cytosol)
   Genes: Burkholderia_sp__BT03_B5Z53_RS19485 or Burkholderia_sp__BT03_B5Z53_RS33690
2. MECDPDH4E
   2-C-methyl-D-erythritol 2,4-cyclodiphosphate + Reduced ferredoxin + H+ ⇌ Oxidized ferredoxin + 1-hydroxy-2-methyl-2-(E)-butenyl 4-diphosphate + H2O  (cytosol)
   Genes: Burkholderia_sp__BT03_B5Z53_RS21025
Subsystem: Terpenoid backbone biosynthesis

1. Isocitrate dehydrogenase (NAD), EC 1.1.1.286, 1.1.1.41
   Isocitrate + Nicotinamide adenine dinucleotide ⇌ 2-Oxoglutarate + CO2 + Nicotinamide adenine dinucleotide - reduced  (cytosol)
Subsystem: Citrate cycle (TCA cycle)

1. Lacaldehyde reductase (R-propane-1,2-diol forming), EC 1.1.1.77
   H+ + D-Lactaldehyde + Nicotinamide adenine dinucleotide - reduced ⇌ (R)-Propane-1,2-diol + Nicotinamide adenine dinucleotide  (cytosol)
   Genes: Burkholderia_sp__BT03_B5Z53_RS06275 or Burkholderia_sp__BT03_B5Z53_RS06330
Subsystem: Methylglyoxal Metabolism

1. Malate synthase, EC 2.3.3.9
   Acetyl-CoA + Glyoxylate + H2O → Coenzyme A + H+ + L-Malate  (cytosol)
   Genes: Burkholderia_sp__BT03_B5Z53_RS21315 or Burkholderia_sp__BT03_B5Z53_RS42480
Subsystem: Anaplerotic Reactions

1. 2C-methyl-D-erythritol 2,4 cyclodiphosphate dehydratase
   2-C-methyl-D-erythritol 2,4-cyclodiphosphate + H+ → 1-hydroxy-2-methyl-2-(E)-butenyl 4-diphosphate + H2O  (cytosol)
Subsystem: Polyprenyl Metabolism

1. METRR
   L-Methionine ⇌ D-Methionine  (cytosol)
   Genes: Burkholderia_sp__BT03_B5Z53_RS18750
Subsystem: Cysteine and methionine metabolism

1. NAPRTase (rev), EC 2.4.2.11
   H+ + Nicotinate + 5-Phospho-alpha-D-ribose 1-diphosphate ⇌ Nicotinate D-ribonucleotide + Diphosphate  (cytosol)
   Genes: Burkholderia_sp__BT03_B5Z53_RS37170
Subsystem: Nicotinate and nicotinamide metabolism

1. Nitrite transport, extracellular
   Nitrite [cytosol] ⇌ Nitrite [extracellular space]
   Genes: Burkholderia_sp__BT03_B5Z53_RS00850 or Burkholderia_sp__BT03_B5Z53_RS42040 or Burkholderia_sp__BT03_B5Z53_RS43110 or Burkholderia_sp__BT03_B5Z53_RS49090 or Burkholderia_sp__BT03_B5Z53_RS49115
2. Cation Diffusion Facilitator (Cdf) Tcdb:2.A.4.2.3
   Zinc [extracellular space] → Zinc [cytosol]
   Genes: Burkholderia_sp__BT03_B5Z53_RS14235 or Burkholderia_sp__BT03_B5Z53_RS33280
Subsystem: Channel-type facilitator

1. NAR_syn_2
   Reduced ferredoxin + 2 H+ + Nitrate → Oxidized ferredoxin + H2O + Nitrite  (cytosol)
Subsystem: Nitrite metabolism

1. Nitrate transport, extracellular
   Nitrate [extracellular space] ⇌ Nitrate [cytosol]
   Genes: Burkholderia_sp__BT03_B5Z53_RS00850 or Burkholderia_sp__BT03_B5Z53_RS43110 or Burkholderia_sp__BT03_B5Z53_RS49090 or Burkholderia_sp__BT03_B5Z53_RS49115
Subsystem: NO3 transport

1. Purine nucleoside phosphorylase, EC 2.4.2.1
   Phosphate + N Ribosylnicotinamide ⇌ H+ + Nicotinamide + Alpha-D-Ribose 1-phosphate  (cytosol)
2. Nucleotide phosphatase, EC 2.4.2.1
   H+ + Nicotinate + Alpha-D-Ribose 1-phosphate → Nicotinate D-ribonucleoside + Phosphate  (cytosol)
Subsystem: NAD Metabolism

1. 2-oxoisovalerate dehydrogenase (acylating; 4-methyl-2-oxopentaoate), EC 1.2.1.25
   4-Methyl-2-oxopentanoate + Coenzyme A + Nicotinamide adenine dinucleotide ⇌ CO2 + Isovaleryl-CoA + Nicotinamide adenine dinucleotide - reduced  (cytosol)
   Genes: Burkholderia_sp__BT03_B5Z53_RS41585 or (Burkholderia_sp__BT03_B5Z53_RS17800 and Burkholderia_sp__BT03_B5Z53_RS17805 and Burkholderia_sp__BT03_B5Z53_RS17810)
2. 2-oxoisovalerate dehydrogenase (acylating; 3-methyl-2-oxobutanoate), EC 1.2.1.25
   3-Methyl-2-oxobutanoate + Coenzyme A + Nicotinamide adenine dinucleotide → CO2 + Isobutyryl-CoA + Nicotinamide adenine dinucleotide - reduced  (cytosol)
   Genes: Burkholderia_sp__BT03_B5Z53_RS41585 or (Burkholderia_sp__BT03_B5Z53_RS17800 and Burkholderia_sp__BT03_B5Z53_RS17805 and Burkholderia_sp__BT03_B5Z53_RS17810)
Subsystem: Valine, leucine and isoleucine degradation

1. PPPM
   3 H+ + Phosphoenolpyruvate ⇌ 3-Phosphonopyruvate  (cytosol)
2. P3PCL
   3-Phosphonopyruvate ⇌ Phosphonoacetaldehyde + CO2 + 2 H+  (cytosol)
Subsystem: Phosphonate and phosphate metabolism

1. Pyruvate dehydrogenase (dihydrolipoamide) reversible, EC 2.3.1.12, 2.3.1.168
   S-Acetyldihydrolipoamide + Coenzyme A ⇌ Acetyl-CoA + Dihydrolipoamide  (cytosol)
Subsystem: Gluconeogenesis

1. Pyridoxamine-pyruvic transaminase
   Pyridoxamine + Pyruvate ⇌ L-Alanine + Pyridoxal  (cytosol)
   Genes: Burkholderia_sp__BT03_B5Z53_RS42840
Subsystem: Vitamin B6 metabolism

1. PHCHGS
   L 1 Pyrroline 3 hydroxy 5 carboxylate + H2O + H+ ⇌ L 4 Hydroxyglutamate semialdehyde  (cytosol)
Subsystem: Glyoxylate Biosynthesis

1. Pseudouridylate synthase
   Alpha-D-Ribose 5-phosphate + Uracil → H2O + Pseudouridine 5 phosphate  (cytosol)
   Genes: Burkholderia_sp__BT03_B5Z53_RS23990
Subsystem: Translation

1. Pyridoxal oxidase, EC 1.4.3.5
   2 Hydrogen peroxide + Pyridoxamine → 2 H2O + Ammonium + 0.5 O2 + Pyridoxal  (cytosol)
   Genes: Burkholderia_sp__BT03_B5Z53_RS35420
Subsystem: Pyridoxine Metabolism

1. SUCMALt
   L-Malate [cytosol] + Succinate [extracellular space] ⇌ L-Malate [extracellular space] + Succinate [cytosol]
Subsystem: MAL transport

1. Sulfite reductase  NADPH2, EC 1.8.1.2
   3 H2O + Hydrogen sulfide + 3 Nicotinamide adenine dinucleotide phosphate ⇌ 5 H+ + 3 Nicotinamide adenine dinucleotide phosphate - reduced + Sulfite  (cytosol)
Subsystem: Phosphate and sulfur

1. TGTpts
   Phosphoenolpyruvate [cytosol] + Tagatose [extracellular space] → Pyruvate [cytosol] + D-Tagatose 6-phosphate [cytosol]
2. UACCpts
   H2O [cytosol] + Phosphoenolpyruvate [cytosol] + UDP-N-acetyl-3-O-(1-carboxyvinyl)-D-glucosamine [extracellular space] → 3 H+ [cytosol] + Phosphate [cytosol] + Pyruvate [cytosol] + UDP-N-acetyl-3-O-(1-carboxyvinyl)-D-glucosamine [cytosol]
Subsystem: PEP-dependent transporter

1. Thiamine diphosphokinase, EC 2.7.6.2
   ATP + Thiamin → AMP + H+ + Thiamine diphosphate  (cytosol)
Subsystem: Thiamine metabolism

1. Toluene  transport out via proton antiport  cytosolexternal
   H+ [periplasm] + Toluene [cytosol] → H+ [cytosol] + Toluene [extracellular space]
   Genes: (Burkholderia_sp__BT03_B5Z53_RS30845 and Burkholderia_sp__BT03_B5Z53_RS30850 and Burkholderia_sp__BT03_B5Z53_RS30855) or (Burkholderia_sp__BT03_B5Z53_RS35235 and Burkholderia_sp__BT03_B5Z53_RS46265 and Burkholderia_sp__BT03_B5Z53_RS46275)
Subsystem: Transport, solvent extrusion

1. Tryptophan transaminase, EC 2.6.1.27
   2-Oxoglutarate + L-Tryptophan ⇌ L-Glutamate + Indolepyruvate  (cytosol)
   Genes: Burkholderia_sp__BT03_B5Z53_RS06390 or Burkholderia_sp__BT03_B5Z53_RS07680 or Burkholderia_sp__BT03_B5Z53_RS22490 or Burkholderia_sp__BT03_B5Z53_RS24930 or Burkholderia_sp__BT03_B5Z53_RS35990
Subsystem: Tryptophan metabolism

1. Thiosulfate Reductase, EC 2.8.1.3
   Oxidized glutathione + Hydrogen sulfide + Sulfite → 2 Reduced glutathione + Thiosulfate  (cytosol)
Subsystem: Sulfur metabolism

1. UDP-N-acetyl-D-glucosamine 2-epimerase (Hydrolysis), EC 3.2.1.183, 5.1.3.14, 5.1.3.7
   H2O + UDP-N-acetyl-D-glucosamine ⇌ N-Acetyl-D-mannosamine + H+ + UDP  (cytosol)
   Genes: Burkholderia_sp__BT03_B5Z53_RS28445
2. UDP-N-acetylglucosamine 4-epimerase, EC 5.1.3.2, 5.1.3.7
   UDP-N-acetyl-D-glucosamine ⇌ UDP-N-acetyl-D-galactosamine  (cytosol)
   Genes: Burkholderia_sp__BT03_B5Z53_RS28180
Subsystem: Aminosugar metabolism

1. UDP-N-acetylglucosamine diphosphorylase
   N-Acetyl-D-glucosamine 1-phosphate + UTP + H+ → Diphosphate + UDP-N-acetyl-D-glucosamine  (cytosol)
Subsystem: Cell Wall/Membrane/Envelope Metabolism

1. UAGHD
   H+ + Nicotinamide adenine dinucleotide - reduced + UDP-N-acetyl-3-O-(1-carboxyvinyl)-D-glucosamine → Nicotinamide adenine dinucleotide + UDP-N-acetylmuramate  (cytosol)
Subsystem: Amino sugar and nucleotide sugar metabolism

1. Xylanase (endo-acting) (extracellular)
   H2O + Xylan (8 backbone units, 2 glcur side chain) → 2 Xylan (4 backbone units, 1 glcur side chain)  (extracellular space)
Subsystem: Xylan Metabolism

1. ATP maintenance requirement, EC 3.6.1.15, 3.6.1.3, 3.6.1.5
   ATP + H2O → ADP + H+ + Phosphate  (cytosol)
Subsystem: Biomass and maintenance functions